Reactions with no subsystem in Lacticaseibacillus paracasei subsp. paracasei Lpp74 (part 1 of 2)
Subsystem of Lactobacillus paracasei subsp. paracasei Lpp74 (Tjmoutinho/Lactobacillus), a genome-scale metabolic model of Lacticaseibacillus paracasei subsp. paracasei Lpp74. It holds 295 reactions and 225 genes.

- H2O + N-Acyl-L-aspartate <=> L-Aspartate + Carboxylic acid in the cytosol. N-Acyl-L-aspartate amidohydrolase (EC 3.5.1.15), encoded by 1256199_._3_._peg_._237.
- H2O + gly-asp-L <=> Glycine + L-Aspartate in the cytosol. aminopeptidase (EC 3.4.13.18), encoded by 1256199_._3_._peg_._1741 or 1256199_._3_._peg_._604.
- H2O + Gly-Phe <=> Glycine + L-Phenylalanine in the cytosol. Gly-Phe aminopeptidase (EC 3.4.11.2), encoded by 1256199_._3_._peg_._1741 or 1256199_._3_._peg_._604.
- H2O + L-alanylglycine <=> Glycine + L-Alanine in the cytosol. aminopeptidase (EC 3.4.13.18), encoded by 1256199_._3_._peg_._1741 or 1256199_._3_._peg_._604.
- H2O + Gly-Tyr <=> Glycine + L-Tyrosine in the cytosol. Gly-Try aminopeptidase (EC 3.4.11.2), encoded by 1256199_._3_._peg_._1741 or 1256199_._3_._peg_._604.
- H2O + Gly-Gln <=> Glycine + L-Glutamine in the cytosol. aminopeptidase (EC 3.4.13.18), encoded by 1256199_._3_._peg_._1741 or 1256199_._3_._peg_._604.
- H2O + Gly-Cys <=> Glycine + L-Cysteine in the cytosol. Gly-Cys aminopeptidase (EC 3.4.11.2), encoded by 1256199_._3_._peg_._1741 or 1256199_._3_._peg_._604.
- H2O + gly-glu-L <=> L-Glutamate + Glycine in the cytosol. methionyl aminopeptidase, encoded by 1256199_._3_._peg_._1741 or 1256199_._3_._peg_._604.
- ATP + L-Glutamate + 10-Formyltetrahydrofolate => ADP + Phosphate + H+ + 10-Formyl-THF-L-glutamate in the cytosol. 10-Formyltetrahydrofolate:L-glutamate ligase (ADP-forming) (EC 6.3.2.12, 6.3.2.17), encoded by 1256199_._3_._peg_._1277 and 1256199_._3_._peg_._1277.
- H2O + ala-L-glu-L <=> L-Glutamate + L-Alanine in the cytosol. methionyl aminopeptidase, encoded by 1256199_._3_._peg_._1741 or 1256199_._3_._peg_._604.
- 2-Oxoglutarate + 4-Hydroxy-L-glutamate <=> L-Glutamate + 4-Hydroxy-2-oxoglutarate in the cytosol. 4-Hydroxy-L-glutamate:2-oxoglutarate aminotransferase (EC 2.6.1.23), encoded by 1256199_._3_._peg_._2120 or 1256199_._3_._peg_._605.
- ATP + L-Glutamate + H+ <=> ADP + L-Glutamyl 1-phosphate in the cytosol. ATP:L-glutamate 1-phosphotransferase (EC 2.7.2.13), encoded by 1256199_._3_._peg_._2880.
- 41.2914 ATP + 0.00793966 NAD + 0.00793966 NADP + 0.00793966 CoA + 0.00793966 FAD + 0.00793966 Pyridoxal phosphate + 0.00793966 S-Adenosyl-L-methionine + 0.261005 L-Glutamate + 0.00793966 Heme + 0.00793966 Mn2+ + 0.409331 Glycine + 0.00793966 Zn2+ + 0.267561 L-Alanine + 0.0424026 GTP + 0.323695 L-Lysine + 0.148326 L-Aspartate + 0.00793966 GSH + 0.00793966 Sulfate + 0.193398 L-Arginine + 0.0261242 CTP + 0.261005 L-Glutamine + 0.216753 L-Serine + 0.00793966 TPP + 0.00793966 Cu2+ + 0.113498 L-Methionine + 0.0282247 UTP + 0.00793966 Ca2+ + 0.0544956 L-Tryptophan + 0.176189 L-Phenylalanine + 41.257 H+ + 0.11104 L-Tyrosine + 0.056954 L-Cysteine + 0.00793966 Tetrahydrofolate + 0.00793966 Cl- + 0.34746 L-Leucine + 0.0144316 dATP + 0.00793966 Putrescine + 0.0819482 L-Histidine + 0.161028 L-Proline + 0.148326 L-Asparagine + 0.00793966 Co2+ + 0.307716 L-Valine + 0.186842 L-Threonine + 0.00793966 Calomide + 0.00793966 10-Formyltetrahydrofolate + 0.00793966 K+ + 0.00793966 Riboflavin + 0.0124429 dGTP + 0.00793966 Mg + 0.00793966 Spermidine + 0.270429 L-Isoleucine + 0.00793966 5-Methyltetrahydrofolate + 0.0124429 dCTP + 0.0144316 TTP + 0.00793966 Siroheme + 0.00180606 Bactoprenyl diphosphate + 0.00793966 Fe2+ + 0.00793966 fe3 + 0.00180606 tcam + 0.00793966 ACP + 0.00793966 2-Demethylmenaquinone 8 + 0.00793966 Menaquinone 8 + 0.00858713 phosphatidylethanolamine dioctadecanoyl + 0.00858713 Phosphatidylglycerol dioctadecanoyl + 0.00793966 Ubiquinone-8 + 0.00180606 Peptidoglycan polymer (n subunits) + 0.00180606 glycerol teichoic acid (n=45), linked, unsubstituted + 0.00180606 glycerol teichoic acid (n=45), linked, D-ala substituted + 0.00180606 glycerol teichoic acid (n=45), linked, glucose substituted + 0.00858713 Diisoheptadecanoylphosphatidylethanolamine + 0.00858713 Dianteisoheptadecanoylphosphatidylethanolamine + 0.00858713 Diisoheptadecanoylphosphatidylglycerol + 0.00858713 Dianteisoheptadecanoylphosphatidylglycerol + 0.00180606 Stearoyllipoteichoic acid (n=24), linked, unsubstituted + 0.00180606 Isoheptadecanoyllipoteichoic acid (n=24), linked, unsubstituted + 0.00180606 Anteisoheptadecanoyllipoteichoic acid (n=24), linked, unsubstituted + 0.00180606 Stearoyllipoteichoic acid (n=24), linked, glucose substituted + 0.00180606 Isoheptadecanoyllipoteichoic acid (n=24), linked, glucose substituted + 0.00180606 Anteisoheptadecanoyllipoteichoic acid (n=24), linked, glucose substituted + 0.00180606 Stearoyllipoteichoic acid (n=24), linked, N-acetyl-D-glucosamine + 0.00180606 Isoheptadecanoyllipoteichoic acid (n=24), linked, N-acetyl-D-glucosamine + 0.00180606 Anteisoheptadecanoyllipoteichoic acid (n=24), linked, N-acetyl-D-glucosamine + 0.00180606 Stearoyllipoteichoic acid (n=24), linked, D-alanine substituted + 0.00180606 Isoheptadecanoyllipoteichoic acid (n=24), linked, D-alanine substituted + 0.00180606 Anteisoheptadecanoyllipoteichoic acid (n=24), linked, D-alanine substituted + 0.00858713 Stearoylcardiolipin (B. subtilis) + 0.00858713 Isoheptadecanoylcardiolipin (B. subtilis) + 0.00858713 Anteisoheptadecanoylcardiolipin (B. subtilis) + Protein biosynthesis + DNA replication + RNA transcription => 45.354 H2O + 41.257 ADP + 41.2491 Phosphate + 0.184895 PPi + 0.00793966 Dimethylbenzimidazole + 0.00793966 Cobinamide + Biomass + 0.00793966 apo-ACP + 0.00722423 Peptidoglycan polymer (n-1 subunits) in the cytosol. GramPositiveBiomass auto biomass, no gene assigned.
- Undecaprenyl-diphospho-N-acetylmuramoyl--N-acetylglucosamine-L-ala-D-glu-meso-2-6-diaminopimeloyl-D-ala-D-ala + Peptidoglycan polymer (n-1 subunits) <=> Bactoprenyl diphosphate + Peptidoglycan polymer (n subunits) in the cytosol. Peptidoglycan subunit synthesis, encoded by 1256199_._3_._peg_._1587 or 1256199_._3_._peg_._2004 or 1256199_._3_._peg_._2125.
- Prenol-45n teichoic acid-glucose substituted + Peptidoglycan polymer (n-1 subunits) => H+ + Undecaprenylphosphate + glycerol teichoic acid (n=45), linked, glucose substituted in the cytosol. Teichoic acid (glucose substituted) export (EC 3.6.3.40), no gene assigned.
- Prenol-45n teichoic acid-alanine substituted + Peptidoglycan polymer (n-1 subunits) => H+ + Undecaprenylphosphate + glycerol teichoic acid (n=45), linked, D-ala substituted in the cytosol. Teichoic acid (D-alanine substituted) export (EC 3.6.3.40), no gene assigned.
- Prenol-45n teichoic acid + Peptidoglycan polymer (n-1 subunits) => H+ + Undecaprenylphosphate + glycerol teichoic acid (n=45), linked, unsubstituted in the cytosol. Teichoic acid (unsubstituted) export (EC 3.6.3.40), no gene assigned.
- H2O + ala-L-Thr-L <=> L-Alanine + L-Threonine in the cytosol. methionyl aminopeptidase, encoded by 1256199_._3_._peg_._1741 or 1256199_._3_._peg_._604.
- H2O + Ala-Gln <=> L-Alanine + L-Glutamine in the cytosol. aminopeptidase (EC 3.4.13.18), encoded by 1256199_._3_._peg_._1741 or 1256199_._3_._peg_._604.
- H2O + ala-L-asp-L <=> L-Alanine + L-Aspartate in the cytosol. aminopeptidase (EC 3.4.13.18), encoded by 1256199_._3_._peg_._1741 or 1256199_._3_._peg_._604.
- H2O + Ala-His <=> L-Alanine + L-Histidine in the cytosol. aminopeptidase (EC 3.4.13.18), encoded by 1256199_._3_._peg_._1741 or 1256199_._3_._peg_._604.
- H2O + H+ + met-L-ala-L <=> L-Alanine + L-Methionine in the cytosol. methionyl aminopeptidase, encoded by 1256199_._3_._peg_._1741 or 1256199_._3_._peg_._604.
- H2O + Gly-Met <=> Glycine + L-Methionine in the cytosol. aminopeptidase (EC 3.4.13.18), encoded by 1256199_._3_._peg_._1741 or 1256199_._3_._peg_._604.
- H2O + Gly-Leu <=> Glycine + L-Leucine in the cytosol. Gly-Leu aminopeptidase (EC 3.4.11.2), encoded by 1256199_._3_._peg_._1741 or 1256199_._3_._peg_._604.
- H2O + Glycodeoxycholate <=> Glycine + Deoxycholate in the cytosol. Glycodeoxycholate amidohydrolase (EC 3.5.1.24), encoded by 1256199_._3_._peg_._1963 or 1256199_._3_._peg_._902.
- H2O + gly-asn-L <=> Glycine + L-Asparagine in the cytosol. methionyl aminopeptidase, encoded by 1256199_._3_._peg_._1741 or 1256199_._3_._peg_._604.
- H2O + Taurodeoxycholate <=> Taurine + Deoxycholate in the cytosol. Taurodeoxycholate amidohydrolase (EC 3.5.1.24), encoded by 1256199_._3_._peg_._1963 or 1256199_._3_._peg_._902.
- H2O + H+ + N(alpha)-Benzyloxycarbonyl-L-leucine <=> CO2 + L-Leucine + Phenylcarbinol in the cytosol. N(alpha)-Benzyloxycarbonyl-L-leucine urethanehydrolase (EC 3.5.1.64), encoded by 1256199_._3_._peg_._2818.
- H2O + 2 NAD + L-Histidinol <=> 2 NADH + 3 H+ + L-Histidine in the cytosol. L-Histidinol:NAD+ oxidoreductase (EC 1.1.1.23), encoded by 1256199_._3_._peg_._1221.
- ATP + L-Tyrosine + L-Cysteine + 1-deoxy-D-xylulose5-phosphate => H2O + CO2 + PPi + AMP + L-Alanine + 2 H+ + 4-Methyl-5--2-phosphoethyl-thiazole + 4-Hydroxy-benzylalcohol in the cytosol. thiazole phosphate synthesis, encoded by 1256199_._3_._peg_._2807.
- H2O + O-Acylcarnitine <=> Carboxylic acid + H+ + Carnitine in the cytosol. O-Acylcarnitine acylhydrolase (EC 3.1.1.28), encoded by 1256199_._3_._peg_._702.
- H2O + Acyl-CoA <=> CoA + Carboxylic acid + 2 H+ in the cytosol. Acyl-CoA hydrolase (EC 3.1.2.18, 3.1.2.19, 3.1.2.20), encoded by 1256199_._3_._peg_._325.
- 24 UDP-glucose + Palmitoyllipoteichoic acid (n=24), linked, unsubstituted <=> 24 UDP + Palmitoyllipoteichoic acid (n=24), linked, glucose substituted in the cytosol. palmitoyl-lipoteichoic acid synthesis (n=24), linked, glucose substituted (EC 2.4.1.52), encoded by 1256199_._3_._peg_._2165 or 1256199_._3_._peg_._2166 or 1256199_._3_._peg_._2539 or 1256199_._3_._peg_._2540.
- ATP + CoA + fa6 => PPi + AMP + fa6coa in the cytosol. FACOAL160(ISO) (EC 6.2.1.3), encoded by 1256199_._3_._peg_._969.
- CoA + 2 H+ + 14-methyl-pentadecanoyl-ACP <=> fa6coa + ACP in the cytosol. 14-methyl-pentadecanoyl-ACP:[acyl-carrier-protein] transferase (EC 2.3.1.0), encoded by 1256199_._3_._peg_._1484.
- CoA + Myristoyl-ACP <=> Myristoyl-CoA + ACP in the cytosol. [Acyl-carrier-protein] acetyltransferase, encoded by 1256199_._3_._peg_._1484.
- CoA + H+ + Octodecanoyl-ACP <=> strcoa + ACP in the cytosol. stearyl-ACP:[acyl-carrier-protein] transferase (EC 2.3.1.3), encoded by 1256199_._3_._peg_._1484.
- CoA + 2 H+ + 13-methyl-tetra-decanoyl-ACP <=> fa3coa + ACP in the cytosol. 13-methyl-tetra-decanoyl-ACP:[acyl-carrier-protein] transferase (EC 2.3.1.0), encoded by 1256199_._3_._peg_._1484.
- 2-Methylbutyryl-CoA + ACP <=> CoA + H+ + 2-methylbutyryl-ACP in the cytosol. 2-methylbutanoyl-CoA:[acyl-carrier-protein] transferase (EC 2.3.1.0), encoded by 1256199_._3_._peg_._1484.
- Malonyl-acyl-carrierprotein- + 2-methylbutyryl-ACP => CO2 + ACP + 4-methyl-3-oxo-hexanoyl-ACP in the cytosol. 4-methyl-3-oxo-hexanoyl-ACP:malonyl-[acyl-carrier-protein] C-acyltransferase (decarboxylating) (EC 2.3.1.0), encoded by 1256199_._3_._peg_._1482 and 1256199_._3_._peg_._1487.
- Isobutyryl-CoA + ACP <=> CoA + H+ + isobutyryl-ACP in the cytosol. 2-methylpropionyl-CoA:[acyl-carrier-protein] transferase (EC 2.3.1.0), encoded by 1256199_._3_._peg_._1484.
- Malonyl-acyl-carrierprotein- + isobutyryl-ACP => CO2 + ACP + 4-methyl-3-oxo-pentanoyl-ACP in the cytosol. 2-methylpropionyl-ACP:malonyl-[acyl-carrier-protein] C-acyltransferase (decarboxylating) (EC 2.3.1.0), encoded by 1256199_._3_._peg_._1482 and 1256199_._3_._peg_._1487.
- CoA + 2 H+ + 14-methyl-hexa-decanoyl-ACP <=> fa12coa + ACP in the cytosol. 14-methyl-hexa-decanoyl-ACP:[acyl-carrier-protein] transferase (EC 2.3.1.0), encoded by 1256199_._3_._peg_._1484.
- fa12coa + 1-anteisoheptadecanoyl-sn-glycerol 3-phosphate => CoA + H+ + 1,2-dianteisoheptadecanoyl-sn-glycerol 3-phosphate in the cytosol. anteisoheptadecanoyl-1-acylglycerol-3-phosphate O-acyltransferase (EC 2.3.1.51), no gene assigned.
- ATP + 1,2-Dianteisoheptadecanoyl-sn-glycerol <=> ADP + 1,2-dianteisoheptadecanoyl-sn-glycerol 3-phosphate in the cytosol. anteisoheptadecanoyl-Diacylglycerol kinase (EC 2.7.1.107), encoded by 1256199_._3_._peg_._2536.
- CTP + 1,2-dianteisoheptadecanoyl-sn-glycerol 3-phosphate <=> PPi + H+ + CDP-1,2-dianteisoheptadecanoylglycerol in the cytosol. anteisoheptadecanoyl-phosphatidate cytidylyltransferase (EC 2.7.7.41), encoded by 1256199_._3_._peg_._2342.
- Glycerol-3-phosphate + CDP-1,2-dianteisoheptadecanoylglycerol <=> CMP + Dianteisoheptadecanoylphosphatidylglycerophosphate in the cytosol. anteisoheptadecanoyl-CDPdiacylglycerol:sn-glycerol-3-phosphate 3-phosphatidyltransferase (EC 2.7.8.5), encoded by 1256199_._3_._peg_._688.
- H2O + Dianteisoheptadecanoylphosphatidylglycerophosphate => Phosphate + H+ + Dianteisoheptadecanoylphosphatidylglycerol in the cytosol. anteisoheptadecanoyl-Phosphatidylglycerophosphate phosphohydrolase (EC 3.1.3.27), no gene assigned.
- 2 Dianteisoheptadecanoylphosphatidylglycerol => Glycerol + Anteisoheptadecanoylcardiolipin (B. subtilis) in the cytosol. anteisoheptadecanoyl-cardiolipin synthase, no gene assigned.
- H2O + Glycerophosphoglycerol <=> H+ + Glycerol-3-phosphate + Glycerol in the cytosol. Glycerophosphodiester phosphodiesterase (Glycerophosphoglycerol) (EC 3.1.4.46), encoded by 1256199_._3_._peg_._1583 or 1256199_._3_._peg_._2012 or 1256199_._3_._peg_._244.
- Glycerol-3-phosphate + CDP-1,2-diisopentadecanoylglycerol <=> CMP + Diisopentadecanoylphosphatidylglycerophosphate in the cytosol. isopentadecanoyl-CDPdiacylglycerol:sn-glycerol-3-phosphate 3-phosphatidyltransferase (EC 2.7.8.5), encoded by 1256199_._3_._peg_._688.
- Glycerol-3-phosphate + CDP-1,2-dianteisopentadecanoylglycerol <=> CMP + Dianteisopentadecanoylphosphatidylglycerophosphate in the cytosol. anteisopentadecanoyl-CDPdiacylglycerol:sn-glycerol-3-phosphate 3-phosphatidyltransferase (EC 2.7.8.5), encoded by 1256199_._3_._peg_._688.
- Glycerol-3-phosphate + CDP-1,2-dihexadecanoylglycerol <=> CMP + Phosphatidylglycerophosphate dihexadecanoyl in the cytosol. Phosphatidylglycerol synthase (n-C16:0) (EC 2.7.8.5), encoded by 1256199_._3_._peg_._688.
- Glycerol-3-phosphate + CDP-1,2-dioctadec-11-enoylglycerol <=> CMP + Phosphatidylglycerophosphate dioctadec-11-enoyl in the cytosol. Phosphatidylglycerol synthase (n-C18:1) (EC 2.7.8.5), encoded by 1256199_._3_._peg_._688.
- Glycerol-3-phosphate + CDP-1,2-diisohexadecanoylglycerol <=> CMP + Diisohexadecanoylphosphatidylglycerophosphate in the cytosol. isohexadecanoyl-CDPdiacylglycerol:sn-glycerol-3-phosphate 3-phosphatidyltransferase (EC 2.7.8.5), encoded by 1256199_._3_._peg_._688.
- Glycerol-3-phosphate + Menaquinone 8 => Glycerone-phosphate + Menaquinol 8 in the cytosol. glycerol-3-phosphate dehydrogenase (menaquinone-8) (EC 1.1.99.5), encoded by 1256199_._3_._peg_._89.
- Glycerol-3-phosphate + CDP-1,2-dioctadecanoylglycerol <=> CMP + Phosphatidylglycerophosphate dioctadecanoyl in the cytosol. Phosphatidylglycerol synthase (n-C18:0) (EC 2.7.8.5), encoded by 1256199_._3_._peg_._688.
- Glycerol-3-phosphate + CDP-1,2-ditetradec-7-enoylglycerol <=> CMP + Phosphatidylglycerophosphate ditetradec-7-enoyl in the cytosol. Phosphatidylglycerol synthase (n-C14:1) (EC 2.7.8.5), encoded by 1256199_._3_._peg_._688.
- Glycerol-3-phosphate + CDP-1,2-ditetradecanoylglycerol <=> CMP + Phosphatidylglycerophosphate ditetradecanoyl in the cytosol. Phosphatidylglycerol synthase (n-C14:0) (EC 2.7.8.5), encoded by 1256199_._3_._peg_._688.
- Glycerol-3-phosphate + CDP-1,2-diisoheptadecanoylglycerol <=> CMP + Diisoheptadecanoylphosphatidylglycerophosphate in the cytosol. isoheptadecanoyl-CDPdiacylglycerol:sn-glycerol-3-phosphate 3-phosphatidyltransferase (EC 2.7.8.5), encoded by 1256199_._3_._peg_._688.
- H2O + Diisoheptadecanoylphosphatidylglycerophosphate => Phosphate + H+ + Diisoheptadecanoylphosphatidylglycerol in the cytosol. isoheptadecanoyl-Phosphatidylglycerophosphate phosphohydrolase (EC 3.1.3.27), no gene assigned.
- 2 Diisoheptadecanoylphosphatidylglycerol => Glycerol + Isoheptadecanoylcardiolipin (B. subtilis) in the cytosol. isoheptadecanoyl-cardiolipin synthase, no gene assigned.
- Glycerol-3-phosphate + CDP-1,2-diisotetradecanoylglycerol <=> CMP + Diisotetradecanoylphosphatidylglycerophosphate in the cytosol. isotetradecanoyl-CDPdiacylglycerol:sn-glycerol-3-phosphate 3-phosphatidyltransferase (EC 2.7.8.5), encoded by 1256199_._3_._peg_._688.
- Glycerol-3-phosphate + CDP-1,2-didodecanoylglycerol <=> CMP + Phosphatidylglycerophosphate didodecanoyl in the cytosol. Phosphatidylglycerol synthase (n-C12:0) (EC 2.7.8.5), encoded by 1256199_._3_._peg_._688.
- Glycerol-3-phosphate + CDP-1,2-dihexadec-9-enoylglycerol <=> CMP + Phosphatidylglycerophosphate dihexadec-9-enoyl in the cytosol. Phosphatidylglycerol synthase (n-C16:1) (EC 2.7.8.5), encoded by 1256199_._3_._peg_._688.
- 2 H+ + Glycerol-3-phosphate + ocdca => H2O + 2-octadecanoyl-sn-glycerol 3-phosphate in the cytosol. Lysophospholipase L2 (2-acylglycerophosphotidate, n-C18:0) (EC 3.1.1.5), no gene assigned.
- H+ + ocdca + 2-octadecanoyl-sn-glycerol 3-phosphate => H2O + 1,2-dioctadecanoyl-sn-glycerol 3-phosphate in the cytosol. Phospholipase A1 (phosphatidate, n-C18:0) (periplasm) (EC 3.1.1.32), no gene assigned.
- CTP + 1,2-dioctadecanoyl-sn-glycerol 3-phosphate <=> PPi + H+ + CDP-1,2-dioctadecanoylglycerol in the cytosol. CDP-diacylglycerol synthetase (n-C18:0) (EC 2.7.7.41), encoded by 1256199_._3_._peg_._2342.
- ATP + 1,2-Diacyl-sn-glycerol dioctadecanoyl <=> ADP + 1,2-dioctadecanoyl-sn-glycerol 3-phosphate in the cytosol. diacylglycerol kinase (n-C18:0) (EC 2.7.1.107), encoded by 1256199_._3_._peg_._2536.
- Glycerol-3-phosphate + fa12coa => CoA + 1-anteisoheptadecanoyl-sn-glycerol 3-phosphate in the cytosol. anteisoheptadecanoyl-glycerol-3-phosphate O-acyltransferase (EC 2.3.1.15), no gene assigned.
- Glycerol-3-phosphate + fa11coa => CoA + 1-isoheptadecanoyl-sn-glycerol 3-phosphate in the cytosol. isoheptadecanoyl-glycerol-3-phosphate O-acyltransferase (EC 2.3.1.15), no gene assigned.
- fa11coa + 1-isoheptadecanoyl-sn-glycerol 3-phosphate => CoA + H+ + 1,2-diisoheptadecanoyl-sn-glycerol 3-phosphate in the cytosol. isoheptadecanoyl-1-acylglycerol-3-phosphate O-acyltransferase (EC 2.3.1.51), no gene assigned.
- ATP + 1,2-Diisoheptadecanoyl-sn-glycerol <=> ADP + 1,2-diisoheptadecanoyl-sn-glycerol 3-phosphate in the cytosol. isoheptadecanoyl-Diacylglycerol kinase (EC 2.7.1.107), encoded by 1256199_._3_._peg_._2536.
- CTP + 1,2-diisoheptadecanoyl-sn-glycerol 3-phosphate <=> PPi + H+ + CDP-1,2-diisoheptadecanoylglycerol in the cytosol. isoheptadecanoyl-phosphatidate cytidylyltransferase (EC 2.7.7.41), encoded by 1256199_._3_._peg_._2342.
- L-Serine + CDP-1,2-diisoheptadecanoylglycerol => CMP + 2 H+ + Diisoheptadecanoylphosphatidylserine in the cytosol. isoheptadecanoyl-CDPdiacylglycerol-serine O-phosphatidyltransferase (EC 2.7.8.8), no gene assigned.
- 2 H+ + Diisoheptadecanoylphosphatidylserine => CO2 + Diisoheptadecanoylphosphatidylethanolamine in the cytosol. isoheptadecanoyl-phosphatidylserine decarboxylase (EC 4.1.1.65), no gene assigned.
- L-Serine + CDP-1,2-dianteisoheptadecanoylglycerol => CMP + 2 H+ + Dianteisoheptadecanoylphosphatidylserine in the cytosol. anteisoheptadecanoyl-CDPdiacylglycerol-serine O-phosphatidyltransferase (EC 2.7.8.8), no gene assigned.
- 2 H+ + Dianteisoheptadecanoylphosphatidylserine => CO2 + Dianteisoheptadecanoylphosphatidylethanolamine in the cytosol. anteisoheptadecanoyl-phosphatidylserine decarboxylase (EC 4.1.1.65), no gene assigned.
- CoA + 2 H+ + 12-methyl-tetra-decanoyl-ACP <=> fa4coa + ACP in the cytosol. 12-methyl-tetra-decanoyl-ACP:[acyl-carrier-protein] transferase (EC 2.3.1.0), encoded by 1256199_._3_._peg_._1484.
- CoA + 2 H+ + 12-methyl-tridecanoyl-ACP <=> fa1coa + ACP in the cytosol. 12-methyl-tridecanoyl-ACP:[acyl-carrier-protein] transferase (EC 2.3.1.0), encoded by 1256199_._3_._peg_._1484.
- CoA + 2 H+ + 15-methyl-hexa-decanoyl-ACP <=> fa11coa + ACP in the cytosol. 15-methyl-hexa-decanoyl-ACP:[acyl-carrier-protein] transferase (EC 2.3.1.0), encoded by 1256199_._3_._peg_._1484.
- Isovaleryl-CoA + ACP <=> CoA + H+ + isovaleryl-ACP in the cytosol. 3-methylbutanoyl-CoA:[acyl-carrier-protein] transferase (EC 2.3.1.0), encoded by 1256199_._3_._peg_._1484.
- Malonyl-acyl-carrierprotein- + isovaleryl-ACP => CO2 + ACP + 5-methyl-3-oxo-hexanoyl-ACP in the cytosol. 3-methylbutanoyl-ACP:malonyl-[acyl-carrier-protein] C-acyltransferase (decarboxylating) (EC 2.3.1.0), encoded by 1256199_._3_._peg_._1482 and 1256199_._3_._peg_._1487.
- NADPH + H+ + 5-methyl-3-oxo-hexanoyl-ACP => NADP + 5-methyl-3-hydroxy-hexanoyl-ACP in the cytosol. 5-methyl-3-oxo-hexanoyl-ACP:NADP+ oxidoreductase (EC 1.1.1.0), no gene assigned.
- 5-methyl-3-hydroxy-hexanoyl-ACP => H2O + 5-methyl-trans-hex-2-enoyl-ACP in the cytosol. 5-methyl-3-hydroxy-hexanoyl-ACP hydro-lyase (EC 4.2.1.0), no gene assigned.
- NADH + H+ + 5-methyl-trans-hex-2-enoyl-ACP => NAD + 5-methyl-hexanoyl-ACP in the cytosol. 5-methyl-trans-hex-2-enoyl-ACP:NAD+ oxidoreductase (A-specific) (EC 1.3.1.0), no gene assigned.
- Malonyl-acyl-carrierprotein- + 5-methyl-hexanoyl-ACP => CO2 + ACP + 7-methyl-3-oxo-octanoyl-ACP in the cytosol. 5-methyl-hexanoyl-ACP:malonyl-[acyl-carrier-protein] C-acyltransferase (decarboxylating) (EC 2.3.1.0), encoded by 1256199_._3_._peg_._1482 and 1256199_._3_._peg_._1487.
- NADPH + H+ + 7-methyl-3-oxo-octanoyl-ACP => NADP + 7-methyl-3-hydroxy-octanoyl-ACP in the cytosol. 7-methyl-3-oxo-octanoyl-ACP:NADP+ oxidoreductase (EC 1.1.1.0), no gene assigned.
- 7-methyl-3-hydroxy-octanoyl-ACP => H2O + 7-methyl-trans-oct-2-enoyl-ACP in the cytosol. 7-methyl-3-hydroxy-octanoyl-ACP hydro-lyase (EC 4.2.1.0), no gene assigned.
- NADH + H+ + 7-methyl-trans-oct-2-enoyl-ACP => NAD + 7-methyl-octanoyl-ACP in the cytosol. 7-methyl-trans-oct-2-enoyl-ACP:NAD+ oxidoreductase (A-specific) (EC 1.3.1.0), no gene assigned.
- Malonyl-acyl-carrierprotein- + 7-methyl-octanoyl-ACP => CO2 + ACP + 9-methyl-3-oxo-decanoyl-ACP in the cytosol. 7-methyl-octanoyl-ACP:malonyl-[acyl-carrier-protein] C-acyltransferase (decarboxylating) (EC 2.3.1.0), encoded by 1256199_._3_._peg_._1482 and 1256199_._3_._peg_._1487.
- NADPH + H+ + 9-methyl-3-oxo-decanoyl-ACP => NADP + 9-methyl-3-hydroxy-decanoyl-ACP in the cytosol. 9-methyl-3-oxo-decanoyl-ACP:NADP+ oxidoreductase (EC 1.1.1.0), no gene assigned.
- 9-methyl-3-hydroxy-decanoyl-ACP => H2O + 9-methyl-trans-dec-2-enoyl-ACP in the cytosol. 9-methyl-3-hydroxy-decanoyl-ACP hydro-lyase (EC 4.2.1.0), no gene assigned.
- NADH + H+ + 9-methyl-trans-dec-2-enoyl-ACP => NAD + 9-methyl-decanoyl-ACP in the cytosol. 9-methyl-trans-dec-2-enoyl-ACP:NAD+ oxidoreductase (A-specific) (EC 1.3.1.0), no gene assigned.
- Malonyl-acyl-carrierprotein- + 9-methyl-decanoyl-ACP => CO2 + ACP + 11-methyl-3-oxo-dodecanoyl-ACP in the cytosol. 9-methyl-decanoyl-ACP:malonyl-[acyl-carrier-protein] C-acyltransferase (decarboxylating) (EC 2.3.1.0), encoded by 1256199_._3_._peg_._1482 and 1256199_._3_._peg_._1487.
- NADPH + H+ + 11-methyl-3-oxo-dodecanoyl-ACP => NADP + 11-methyl-3-hydroxy-dodecanoyl-ACP in the cytosol. 11-methyl-3-oxo-dodecanoyl-ACP:NADP+ oxidoreductase (EC 1.1.1.0), no gene assigned.
- 11-methyl-3-hydroxy-dodecanoyl-ACP => H2O + 11-methyl-trans-dodec-2-enoyl-ACP in the cytosol. 11-methyl-3-hydroxy-dodecanoyl-ACP hydro-lyase (EC 4.2.1.0), no gene assigned.
- NADH + H+ + 11-methyl-trans-dodec-2-enoyl-ACP => NAD + 11-methyl-dodecanoyl-ACP in the cytosol. 11-methyl-trans-dodec-2-enoyl-ACP:NAD+ oxidoreductase (A-specific) (EC 1.3.1.0), no gene assigned.
- Malonyl-acyl-carrierprotein- + 11-methyl-dodecanoyl-ACP => CO2 + ACP + 13-methyl-3-oxo-tetra-decanoyl-ACP in the cytosol. 11-methyl-dodecanoyl-ACP:malonyl-[acyl-carrier-protein] C-acyltransferase (decarboxylating) (EC 2.3.1.0), encoded by 1256199_._3_._peg_._1482 and 1256199_._3_._peg_._1487.
- NADPH + H+ + 13-methyl-3-oxo-tetra-decanoyl-ACP => NADP + 13-methyl-3-hydroxy-tetra-decanoyl-ACP in the cytosol. 13-methyl-3-oxo-tetra-decanoyl-ACP:NADP+ oxidoreductase (EC 1.1.1.0), no gene assigned.
- 13-methyl-3-hydroxy-tetra-decanoyl-ACP => H2O + 13-methyl-trans-tetra-dec-2-enoyl-ACP in the cytosol. 13-methyl-3-hydroxy-tetra-decanoyl-ACP hydro-lyase (EC 4.2.1.0), no gene assigned.
- NADH + H+ + 13-methyl-trans-tetra-dec-2-enoyl-ACP => NAD + 13-methyl-tetra-decanoyl-ACP in the cytosol. 13-methyl-trans-tetra-dec-2-enoyl-ACP:NAD+ oxidoreductase (A-specific) (EC 1.3.1.0), no gene assigned.
- Malonyl-acyl-carrierprotein- + 13-methyl-tetra-decanoyl-ACP => CO2 + ACP + 15-methyl-3-oxo-hexa-decanoyl-ACP in the cytosol. 13-methyl-tetra-decanoyl-ACP:malonyl-[acyl-carrier-protein] C-acyltransferase (decarboxylating) (EC 2.3.1.0), encoded by 1256199_._3_._peg_._1482 and 1256199_._3_._peg_._1487.
- NADPH + H+ + 15-methyl-3-oxo-hexa-decanoyl-ACP => NADP + 15-methyl-3-hydroxy-hexa-decanoyl-ACP in the cytosol. 15-methyl-3-oxo-hexa-decanoyl-ACP:NADP+ oxidoreductase (EC 1.1.1.0), no gene assigned.
- 15-methyl-3-hydroxy-hexa-decanoyl-ACP => H2O + 15-methyl-trans-hexa-dec-2-enoyl-ACP in the cytosol. 15-methyl-3-hydroxy-hexa-decanoyl-ACP hydro-lyase (EC 4.2.1.0), no gene assigned.
- NADH + H+ + 15-methyl-trans-hexa-dec-2-enoyl-ACP => NAD + 15-methyl-hexa-decanoyl-ACP in the cytosol. 15-methyl-trans-hexa-dec-2-enoyl-ACP:NAD+ oxidoreductase (A-specific) (EC 1.3.1.0), no gene assigned.
- NADPH + H+ + 4-methyl-3-oxo-hexanoyl-ACP => NADP + 4-methyl-3-hydroxy-hexanoyl-ACP in the cytosol. 4-methyl-3-oxo-hexanoyl-ACP:NADP+ oxidoreductase (EC 1.1.1.0), no gene assigned.
- 4-methyl-3-hydroxy-hexanoyl-ACP => H2O + 4-methyl-trans-hex-2-enoyl-ACP in the cytosol. 4-methyl-3-hydroxy-hexanoyl-ACP hydro-lyase (EC 4.2.1.0), no gene assigned.
- NADH + H+ + 4-methyl-trans-hex-2-enoyl-ACP => NAD + 4-methyl-hexanoyl-ACP in the cytosol. 4-methyl-trans-hex-2-enoyl-ACP:NAD+ oxidoreductase (A-specific) (EC 1.3.1.0), no gene assigned.
- Malonyl-acyl-carrierprotein- + 4-methyl-hexanoyl-ACP => CO2 + ACP + 6-methyl-3-oxo-octanoyl-ACP in the cytosol. 4-methyl-hexanoyl-ACP:malonyl-[acyl-carrier-protein] C-acyltransferase (decarboxylating) (EC 2.3.1.0), encoded by 1256199_._3_._peg_._1482 and 1256199_._3_._peg_._1487.
- NADPH + H+ + 6-methyl-3-oxo-octanoyl-ACP => NADP + 6-methyl-3-hydroxy-octanoyl-ACP in the cytosol. 6-methyl-3-oxo-octanoyl-ACP:NADP+ oxidoreductase (EC 1.1.1.0), no gene assigned.
- 6-methyl-3-hydroxy-octanoyl-ACP => H2O + 6-methyl-trans-oct-2-enoyl-ACP in the cytosol. 6-methyl-3-hydroxy-octanoyl-ACP hydro-lyase (EC 4.2.1.0), no gene assigned.
- NADH + H+ + 6-methyl-trans-oct-2-enoyl-ACP => NAD + 6-methyl-octanoyl-ACP in the cytosol. 6-methyl-trans-oct-2-enoyl-ACP:NAD+ oxidoreductase (A-specific) (EC 1.3.1.0), no gene assigned.
- Malonyl-acyl-carrierprotein- + 6-methyl-octanoyl-ACP => CO2 + ACP + 8-methyl-3-oxo-decanoyl-ACP in the cytosol. 6-methyl-octanoyl-ACP:malonyl-[acyl-carrier-protein] C-acyltransferase (decarboxylating) (EC 2.3.1.0), encoded by 1256199_._3_._peg_._1482 and 1256199_._3_._peg_._1487.
- NADPH + H+ + 8-methyl-3-oxo-decanoyl-ACP => NADP + 8-methyl-3-hydroxy-decanoyl-ACP in the cytosol. 8-methyl-3-oxo-decanoyl-ACP:NADP+ oxidoreductase (EC 1.1.1.0), no gene assigned.
- 8-methyl-3-hydroxy-decanoyl-ACP => H2O + 8-methyl-trans-dec-2-enoyl-ACP in the cytosol. 8-methyl-3-hydroxy-decanoyl-ACP hydro-lyase (EC 4.2.1.0), no gene assigned.
- NADH + H+ + 8-methyl-trans-dec-2-enoyl-ACP => NAD + 8-methyl-decanoyl-ACP in the cytosol. 8-methyl-trans-dec-2-enoyl-ACP:NAD+ oxidoreductase (A-specific) (EC 1.3.1.0), no gene assigned.
- Malonyl-acyl-carrierprotein- + 8-methyl-decanoyl-ACP => CO2 + ACP + 10-methyl-3-oxo-dodecanoyl-ACP in the cytosol. 8-methyl-decanoyl-ACP:malonyl-[acyl-carrier-protein] C-acyltransferase (decarboxylating) (EC 2.3.1.0), encoded by 1256199_._3_._peg_._1482 and 1256199_._3_._peg_._1487.
- NADPH + H+ + 10-methyl-3-oxo-dodecanoyl-ACP => NADP + 10-methyl-3-hydroxy-dodecanoyl-ACP in the cytosol. 10-methyl-3-oxo-dodecanoyl-ACP:NADP+ oxidoreductase (EC 1.1.1.0), no gene assigned.
- 10-methyl-3-hydroxy-dodecanoyl-ACP => H2O + 10-methyl-trans-dodec-2-enoyl-ACP in the cytosol. 10-methyl-3-hydroxy-dodecanoyl-ACP hydro-lyase (EC 4.2.1.0), no gene assigned.
- NADH + H+ + 10-methyl-trans-dodec-2-enoyl-ACP => NAD + 10-methyl-dodecanoyl-ACP in the cytosol. 10-methyl-trans-dodec-2-enoyl-ACP:NAD+ oxidoreductase (A-specific) (EC 1.3.1.0), no gene assigned.
- Malonyl-acyl-carrierprotein- + 10-methyl-dodecanoyl-ACP => CO2 + ACP + 12-methyl-3-oxo-tetra-decanoyl-ACP in the cytosol. 10-methyl-dodecanoyl-ACP:malonyl-[acyl-carrier-protein] C-acyltransferase (decarboxylating) (EC 2.3.1.0), encoded by 1256199_._3_._peg_._1482 and 1256199_._3_._peg_._1487.
- NADPH + H+ + 12-methyl-3-oxo-tetra-decanoyl-ACP => NADP + 12-methyl-3-hydroxy-tetra-decanoyl-ACP in the cytosol. 12-methyl-3-oxo-tetra-decanoyl-ACP:NADP+ oxidoreductase (EC 1.1.1.0), no gene assigned.
- 12-methyl-3-hydroxy-tetra-decanoyl-ACP => H2O + 12-methyl-trans-tetra-dec-2-enoyl-ACP in the cytosol. 12-methyl-3-hydroxy-tetra-decanoyl-ACP hydro-lyase (EC 4.2.1.0), no gene assigned.
- NADH + H+ + 12-methyl-trans-tetra-dec-2-enoyl-ACP => NAD + 12-methyl-tetra-decanoyl-ACP in the cytosol. 12-methyl-trans-tetra-dec-2-enoyl-ACP:NAD+ oxidoreductase (A-specific) (EC 1.3.1.0), no gene assigned.
- Malonyl-acyl-carrierprotein- + 12-methyl-tetra-decanoyl-ACP => CO2 + ACP + 14-methyl-3-oxo-hexa-decanoyl-ACP in the cytosol. 12-methyl-tetra-decanoyl-ACP:malonyl-[acyl-carrier-protein] C-acyltransferase (decarboxylating) (EC 2.3.1.0), encoded by 1256199_._3_._peg_._1482 and 1256199_._3_._peg_._1487.
- NADPH + H+ + 14-methyl-3-oxo-hexa-decanoyl-ACP => NADP + 14-methyl-3-hydroxy-hexa-decanoyl-ACP in the cytosol. 14-methyl-3-oxo-hexa-decanoyl-ACP:NADP+ oxidoreductase (EC 1.1.1.0), no gene assigned.
- 14-methyl-3-hydroxy-hexa-decanoyl-ACP => H2O + 14-methyl-trans-hexa-dec-2-enoyl-ACP in the cytosol. 14-methyl-3-hydroxy-hexa-decanoyl-ACP hydro-lyase (EC 4.2.1.0), no gene assigned.
- NADH + H+ + 14-methyl-trans-hexa-dec-2-enoyl-ACP => NAD + 14-methyl-hexa-decanoyl-ACP in the cytosol. 14-methyl-trans-hexa-dec-2-enoyl-ACP:NAD+ oxidoreductase (A-specific) (EC 1.3.1.0), no gene assigned.
- => DNA replication in the cytosol. DNA replication, encoded by (1256199_._3_._peg_._1396 or 1256199_._3_._peg_._1397) and (1256199_._3_._peg_._1400 or 1256199_._3_._peg_._1402) and (1256199_._3_._peg_._2438 or 1256199_._3_._peg_._2622 or 1256199_._3_._peg_._819) and (1256199_._3_._peg_._2671 or 1256199_._3_._peg_._2672) and 1256199_._3_._peg_._1130 and 1256199_._3_._peg_._1138 and 1256199_._3_._peg_._1194 and 1256199_._3_._peg_._1195 and 1256199_._3_._peg_._1390 and 1256199_._3_._peg_._1391 and 1256199_._3_._peg_._1395 and 1256199_._3_._peg_._1633 and 1256199_._3_._peg_._1643 and 1256199_._3_._peg_._1644 and 1256199_._3_._peg_._2189 and 1256199_._3_._peg_._2224 and 1256199_._3_._peg_._2319 and 1256199_._3_._peg_._2331 and 1256199_._3_._peg_._2735.
- ATP + Guanidinoethyl methyl phosphate <=> ADP + H+ + N'-Phosphoguanidinoethyl methyl phosphate in the cytosol. ATP:guanidinoethyyl-methyl-phosphate phosphotransferase (EC 2.7.3.7), encoded by 1256199_._3_._peg_._730.
- ATP + H+ + ribose-5-phosphate <=> ADP + Ribose 1,5-bisphosphate in the cytosol. ATP:D-ribose-5-phosphate 1-phosphotransferase (EC 2.7.1.18), encoded by 1256199_._3_._peg_._883.
- 24 UDP-glucose + Isopentadecanoyllipoteichoic acid (n=24), linked, unsubstituted <=> 24 UDP + Isopentadecanoyllipoteichoic acid (n=24), linked, glucose substituted in the cytosol. isopentadecanoyl-lipoteichoic acid synthesis (n=24), linked, glucose substituted (EC 2.4.1.52), encoded by 1256199_._3_._peg_._2165 or 1256199_._3_._peg_._2166 or 1256199_._3_._peg_._2539 or 1256199_._3_._peg_._2540.
- CMP-N-acetylneuraminate + GT1a <=> CMP + H+ + GQ1 in the cytosol. rxn03463 (EC 2.4.99.8), encoded by 1256199_._3_._peg_._2309.
- Neu5Ac + GT1b <=> H2O + GQ1 in the cytosol. Acylneuraminyl hydrolase (EC 3.2.1.18), encoded by 1256199_._3_._peg_._49.
- H2O + LACT <=> D-Glucose + Galactose in the cytosol. Lactose galactohydrolase (EC 3.2.1.108, 3.2.1.23), encoded by 1256199_._3_._peg_._611 or 1256199_._3_._peg_._611.
- H2O + Maltopentaose <=> D-Glucose + Maltotetraose in the cytosol. Maltodextrin glucosidase (maltopentaose), encoded by 1256199_._3_._peg_._1367 or 1256199_._3_._peg_._1368 or 1256199_._3_._peg_._533.
- 2 H+ + 2 Glucose-1-phosphate <=> D-Glucose + D-glucose-1,6-biphosphate in the cytosol. D-Glucose-1-phosphate:D-glucose-1-phosphate 6-phosphotransferase (EC 2.7.1.41), encoded by 1256199_._3_._peg_._549 or 1256199_._3_._peg_._550 or 1256199_._3_._peg_._552.
- H2O + Maltohexaose <=> D-Glucose + Maltopentaose in the cytosol. Maltodextrin glucosidase (maltohexaose), encoded by 1256199_._3_._peg_._1367 or 1256199_._3_._peg_._1368 or 1256199_._3_._peg_._533.
- H2O + Maltotetraose <=> D-Glucose + Amylotriose in the cytosol. Maltodextrin glucosidase (maltotetraose), encoded by 1256199_._3_._peg_._1367 or 1256199_._3_._peg_._1368 or 1256199_._3_._peg_._533.
- D-Glucose <=> D-Fructose in the cytosol. D-glucose aldose-ketose-isomerase (EC 5.3.1.5), encoded by 1256199_._3_._peg_._793 or 1256199_._3_._peg_._854.
- H2O + Maltoheptaose <=> D-Glucose + Maltohexaose in the cytosol. Maltodextrin glucosidase (maltoheptaose), encoded by 1256199_._3_._peg_._1367 or 1256199_._3_._peg_._1368 or 1256199_._3_._peg_._533.
- H2O + alpha-Methyl-D-glucoside <=> D-Glucose + Methanol in the cytosol. beta-glucosidase (methyl-alpha-D-glucoside) (EC 3.2.1.21), encoded by 1256199_._3_._peg_._49.
- H2O + beta-Methylglucoside <=> D-Glucose + Methanol in the cytosol. beta-glucosidase (EC 3.2.1.21), encoded by 1256199_._3_._peg_._49.
- H2O + GA1 <=> Galactose + GA2 in the cytosol. Gal-beta1->3GalNAc-beta1->4Gal-beta1->4Glc-beta1->1'Cer galactohydrolase (EC 3.2.1.23), encoded by 1256199_._3_._peg_._611.
- H2O + GM2 <=> Neu5Ac + GA2 in the cytosol. rxn06752 (EC 3.2.1.18), encoded by 1256199_._3_._peg_._49.
- Neu5Ac + LacCer <=> H2O + GM3 in the cytosol. rxn06394 (EC 3.2.1.18), encoded by 1256199_._3_._peg_._49.
- H2O + GT1b <=> Neu5Ac + GD1b in the cytosol. rxn03467 (EC 3.2.1.18), encoded by 1256199_._3_._peg_._49.
- Neu5Ac + GM1 <=> H2O + GD1a in the cytosol. rxn06760 (EC 3.2.1.18), encoded by 1256199_._3_._peg_._49.
- CMP-N-acetylneuraminate + GD1a <=> CMP + H+ + GT1b in the cytosol. rxn03185 (EC 2.4.99.8), encoded by 1256199_._3_._peg_._2309.